One subsystem of OcolligataOC4 (maureencarey/paradigm), a genome-scale metabolic model of an organism or community that the file does not name: 7 reactions and 4 genes.
The model file names no subsystems; reactions are grouped by the subsystem or pathway that their identifiers have in BiGG, VMH, KEGG or MetaCyc, so a group may be only a fragment of its pathway.

1. D-glycero-D-manno-hepose 1-phosphate adenyltransferase, EC 2.7.7.70
   ATP + D-Glycero-D-manno-heptose 1-phosphate + H+ → ADP-D-glycero-D-manno-heptose + Diphosphate  (cytoplasm)
   Genes: M896_120750-t26_1-p1

2. D-glycero-D-manno-heptose 7-phosphate kinase
   ATP + D-Glycero-D-manno-heptose 7-phosphate → ADP + D-Glycero-D-manno-heptose 1,7-bisphosphate + H+  (cytoplasm)
   Genes: M896_120750-t26_1-p1

3. Lipid (cold) A transport via ABC system (periplasm)
   ATP [cytoplasm] + H2O [cytoplasm] + Cold adapted KDO(2)-lipid (A) [cytoplasm] → ADP [cytoplasm] + H+ [cytoplasm] + Cold adapted KDO(2)-lipid (A) [extracellular] + Phosphate [cytoplasm]
   Genes: M896_040940-t26_1-p1 or M896_120140-t26_1-p1 or M896_121070-t26_1-p1

4. Lipid A transport via ABC system (periplasm)
   ATP [cytoplasm] + H2O [cytoplasm] + KDO(2)-lipid (A) [cytoplasm] → ADP [cytoplasm] + H+ [cytoplasm] + KDO(2)-lipid (A) [extracellular] + Phosphate [cytoplasm]
   Genes: M896_040940-t26_1-p1 or M896_120140-t26_1-p1 or M896_121070-t26_1-p1

5. Geobacter metallireucens modelified lipid A transport via ABC system (periplasm)
   ATP [cytoplasm] + H2O [cytoplasm] + Heptosyl-glucosyl-heptosyl-heptosyl-kdo2-lipidA [cytoplasm] → ADP [cytoplasm] + H+ [cytoplasm] + Heptosyl-glucosyl-heptosyl-heptosyl-kdo2-lipidA [periplasm] + Phosphate [cytoplasm]
   Genes: M896_121070-t26_1-p1

6. Geobacter metallireucens modelified lipid A transport via ABC system (periplasm)
   ATP [cytoplasm] + H2O [cytoplasm] + Heptosyl-glucosyl-heptosyl-heptosyl-kdo2-lipidA (glucosediamine) [cytoplasm] → ADP [cytoplasm] + H+ [cytoplasm] + Heptosyl-glucosyl-heptosyl-heptosyl-kdo2-lipidA (glucosediamine) [periplasm] + Phosphate [cytoplasm]
   Genes: M896_121070-t26_1-p1

7. Core oligosaccharide lipid A transport via ABC system (periplasm)
   ATP [cytoplasm] + Core oligosaccharide lipid A [cytoplasm] + H2O [cytoplasm] → ADP [cytoplasm] + Core oligosaccharide lipid A [extracellular] + H+ [cytoplasm] + Phosphate [cytoplasm]
   Genes: M896_040940-t26_1-p1 or M896_120140-t26_1-p1 or M896_121070-t26_1-p1

Subsystem: Lipopolysaccharide Biosynthesis / Recycling